A KEGG organism pathway
Organism: Chlamydia trachomatis A/HAR-13 (Prokaryotes > Bacteria > Chlamydiota > Chlamydia)
Projected from a reference pathway through KEGG orthologs, so not all of it need apply to this organism.

Reactions:
* Sulfite <=> Hydrogen sulfide. Hydrogen sulfide + 3 NADP+ + 3 H2O <=> Sulfite + 3 NADPH + 3 H+ (R00858, EC 1.8.1.2). Catalysed by sulfite reductase (NADPH) flavoprotein alpha-component: cysJ (CTA_0475).
* 3'-Phosphoadenylyl sulfate => Adenylyl sulfate. 3'-Phosphoadenylyl sulfate + H2O <=> Adenylyl sulfate + Orthophosphate (R00508, EC 3.1.3.7). Catalysed by 3'(2'), 5'-bisphosphate nucleotidase: cysQ (CTA_0844).

The pathway described above: Sulfur metabolism - Chlamydia trachomatis A/HAR-13
KEGG pathway cta00920
Class: Metabolism > Energy metabolism

Sulfur is an essential element for life and the metabolism of organic sulfur compounds plays an important role in the global sulfur cycle. Sulfur occurs in various oxidation states ranging from +6 in sulfate to -2 in sulfide (H2S). Sulfate reduction can occur in both an energy consuming assimilatory pathway and an energy producing dissimilatory pathway. The assimilatory pathway, which is found in a wide range of organisms, produces reduced sulfur compounds for the biosynthesis of S-containing amino acids and does not lead to direct excretion of sulfide. In the dissimilatory pathway, which is restricted to obligatory anaerobic bacterial and archaeal lineages, sulfate (or sulfur) is the terminal electron acceptor of the respiratory chain producing large quantities of inorganic sulfide. Both pathways start from the activation of sulfate by reaction with ATP to form adenylyl sulfate (APS). In the assimilatory pathway APS is converted to 3'-phosphoadenylyl sulfate (PAPS) and then reduced to sulfite, and sulfite is further reduced to sulfide by the assimilatory sulfite reductase. In the dissimilatory pathway APS is directly reduced to sulfite, and sulfite is further reduced to sulfide by the dissimilatory sulfite reductase. The capacity for oxidation of sulfur is quite widespread among bacteria and archaea, comprising phototrophs and chemolithoautotrophs. The SOX (sulfur-oxidation) system is a well-known sulfur oxidation pathway and is found in both photosynthetic and non-photosynthetic sulfur-oxidizing bacteria. Green sulfur bacteria and purple sulfur bacteria carry out anoxygenic photosynthesis with reduced sulfur compounds such as sulfide and elemental sulfur, as well as thiosulfate (in some species with the SOX system), as the electron donor for photoautotrophic growth. In some chemolithoautotrophic sulfur oxidizers (such as Thiobacillus denitrificans), it has been suggested that dissimilatory sulfur reduction enzymes operate in the reverse direction, forming a sulfur oxidation pathway from sulfite to APS and then to sulfate.
